D-fructuronate degradation in an organism or community that the file does not name
Subsystem of BL7 (wtscott31/megasphaera-mjr8396c-gem), a genome-scale metabolic model of an organism or community that the file does not name. It holds 7 reactions and 8 genes.

1. D-Mannonate:NAD+ 5-oxidoreductase, EC 1.1.1.57
   NAD + D-Mannonate <=> H+ + NADH + D-Fructuronate  (cytosol)
   Genes: APHX01000030_1_3

2. D-mannonate hydro-lyase, EC 4.2.1.8
   D-Mannonate => H2O + 2-keto-3-deoxygluconate  (cytosol)
   Genes: APHX01000030_1_4

3. ATP:2-dehydro-3-deoxy-D-gluconate 6-phosphotransferase, EC 2.7.1.178, 2.7.1.45
   ATP + 2-keto-3-deoxygluconate => H+ + ADP + 2-Keto-3-deoxy-6-phosphogluconate  (cytosol)
   Genes: APHX01000078_1_9 or APHX01000140_1_2 or APHX01000147_1_1

4. 2-dehydro-3-deoxy-D-gluconate-6-phosphate D-glyceraldehyde-3-phosphate-lyase, EC 4.1.2.55, 4.1.2.14
   2-Keto-3-deoxy-6-phosphogluconate <=> Pyruvate + Glyceraldehyde3-phosphate  (cytosol)

5. 2-dehydro-3-deoxy-D-galactonate-6-phosphate D-glyceraldehyde-3-phosphate-lyase (pyruvate-forming), EC 4.1.2.55, 4.1.2.14
   2-Dehydro-3-deoxy-D-galactonate 6-phosphate <=> Pyruvate + Glyceraldehyde3-phosphate  (cytosol)

6. D-4-Hydroxy-2-oxoglutarate glyoxylate-lyase, EC 4.1.1.112
   (2R)-2-hydroxy-4-oxopentanedioate <=> Pyruvate + Glyoxalate  (cytosol)
   Genes: APHX01000032_1_10 or APHX01000042_1_20 or APHX01000048_1_1

7. ATP:2-dehydro-3-deoxy-D-gluconate 6-phosphotransferase, EC 2.7.1.178, 2.7.1.45
   ATP + 2-keto-3-deoxygluconate => H+ + ADP + 2-Dehydro-3-deoxy-D-galactonate 6-phosphate  (cytosol)
   Genes: APHX01000078_1_9 or APHX01000140_1_2 or APHX01000147_1_1